iCHO2441 (HamedRst/GEM-engine): Transport, Mitochondrial
Organism: an organism or community that the file does not name
188 reactions and 52 genes.
The model file names no subsystems; reactions are grouped by the subsystem or pathway that their identifiers have in BiGG, VMH, KEGG or MetaCyc, so a group may be only a fragment of its pathway.

1. 5-glutamyl-10FTHF transport, mitochondrial
   10-formyltetrahydrofolate-[Glu](5) [mitochondrion] → 10-formyltetrahydrofolate-[Glu](5) [cytosol]

2. 6-glutamyl-10FTHF transport, mitochondrial
   10-formyltetrahydrofolate-[Glu](6) [mitochondrion] → 10-formyltetrahydrofolate-[Glu](6) [cytosol]

3. 7-glutamyl-10FTHF transport, mitochondrial
   10-formyltetrahydrofolate-[Glu](7) [mitochondrion] → 10-formyltetrahydrofolate-[Glu](7) [cytosol]

4. 10-Formyltetrahydrofolate mitochondrial transport via diffusion
   10-Formyltetrahydrofolate [cytosol] ⇌ 10-Formyltetrahydrofolate [mitochondrion]

5. 11-deoxycortisol intracellular transport
   11-deoxycortisol [cytosol] ⇌ 11-deoxycortisol [mitochondrion]

6. 11-deoxycorticosterone intracellular transport
   11-deoxycorticosterone [cytosol] ⇌ 11-deoxycorticosterone [mitochondrion]

7. 24,25-Dihydroxyvitamin D2 transport from mitochondria
   24R,25-Dihyoxyvitamin D2 [mitochondrion] → 24R,25-Dihyoxyvitamin D2 [cytosol]

8. 24,25-Dihydroxyvitamin D3 transport from mitochondria
   (24R)-24,25-dihydroxycalciol [mitochondrion] → (24R)-24,25-dihydroxycalciol [cytosol]

9. 25-hydroxyvitamin D2 transport from mitochondria
   25-Hydroxyvitamin D2 [mitochondrion] ⇌ 25-Hydroxyvitamin D2 [cytosol]

10. 25-hydroxyvitamin D3 transport from mitochondria
   Calcidiol; 25-Hydroxyvitamin D3 [mitochondrion] ⇌ Calcidiol; 25-Hydroxyvitamin D3 [cytosol]

11. transport of 3aib D into mitochondria
   D-3-Amino-isobutanoate [cytosol] ⇌ D-3-Amino-isobutanoate [mitochondrion]

12. 3-methyl-2-oxobutanoate mitochondrial transport via proton symport
   proton [cytosol] + 3-methyl-2-oxobutanoate [cytosol] ⇌ proton [mitochondrion] + 3-methyl-2-oxobutanoate [mitochondrion]

13. 3-Methyl-2-oxopentanoate mitochondrial transport via proton symport
   proton [cytosol] + 3-methyl-2-oxopentanoate [cytosol] ⇌ proton [mitochondrion] + 3-methyl-2-oxopentanoate [mitochondrion]

14. 4-aminobutanoate mitochondrial transport via diffusion
   4-Aminobutanoate, GABA [cytosol] ⇌ 4-Aminobutanoate, GABA [mitochondrion]

15. 4-methyl-2-oxopentanoate mitochondrial transport via proton symport
   proton [cytosol] + 4-methyl-2-oxopentanoate [cytosol] ⇌ proton [mitochondrion] + 4-methyl-2-oxopentanoate [mitochondrion]

16. 4-methylpentanal transport (mitochondria)
   4-methylpentanal [cytosol] ⇌ 4-methylpentanal [mitochondrion]

17. 5-glutamyl-THF transport,m mitochondrial
   pentaglutamyl folate (THF) [mitochondrion] → pentaglutamyl folate (THF) [cytosol]

18. 6-glutamyl-DHF transport,m mitochondrial
   hexaglutamyl folate (DHF) [mitochondrion] → hexaglutamyl folate (DHF) [cytosol]

19. 6-glutamyl-THF transport,m mitochondrial
   hexaglutamyl folate (THF) [mitochondrion] → hexaglutamyl folate (THF) [cytosol]

20. 7-glutamyl-DHF transport,m mitochondrial
   heptaglutamyl folate (DHF) [mitochondrion] → heptaglutamyl folate (DHF) [cytosol]

21. 7-glutamyl-THF transport,m mitochondrial
   heptaglutamyl folate (THF) [mitochondrion] → heptaglutamyl folate (THF) [cytosol]

22. Aminoacetone transport (mitochondrial)
   ammonioacetone [mitochondrion] → ammonioacetone [cytosol]

23. Acetoacetate mitochondrial transport via H+ symport
   proton [cytosol] + acetoacetate [cytosol] → proton [mitochondrion] + acetoacetate [mitochondrion]
   Genes: 100775004

24. acetaldehyde mitochondrial diffusion
   acetaldehyde [mitochondrion] ⇌ acetaldehyde [cytosol]

25. acetone mitochondrial transport via proton symport
   proton [cytosol] + Acetone [cytosol] ⇌ proton [mitochondrion] + Acetone [mitochondrion]
   Genes: 100775004

26. O-acetylcarnintine transport into mitochondria via diffusion
   O-acetylcarnitine [cytosol] → O-acetylcarnitine [mitochondrion]
   Genes: 100765000

27. acetate mitochondrial transport via proton symport
   proton [cytosol] + acetate [cytosol] ⇌ proton [mitochondrion] + acetate [mitochondrion]
   Genes: 100775004

28. adenosine facilated transport in mitochondria
   adenosine [cytosol] ⇌ adenosine [mitochondrion]
   Genes: 100754792

29. aldosterone intracellular transport
   aldosterone [cytosol] ⇌ aldosterone [mitochondrion]

30. S-Adenosyl-L-methionine reversible transport, mitochondrial
   S-Adenosyl-L-methionine [cytosol] + S-Adenosyl-L-homocysteine [mitochondrion] ⇌ S-Adenosyl-L-homocysteine [cytosol] + S-Adenosyl-L-methionine [mitochondrion]
   Genes: 100769239

31. arginine mitochondrial transport via ornithine carrier
   proton [mitochondrion] + L-argininium(1+) [cytosol] ⇌ proton [cytosol] + L-argininium(1+) [mitochondrion]
   Genes: 100773024 or 100758204

32. L-asparagine transport, mitochondrial
   L-asparagine [cytosol] → L-asparagine [mitochondrion]

33. Beta-alanine reversible mitochondrial transport (diffusion)
   beta-alanine [cytosol] ⇌ beta-alanine [mitochondrion]

34. (R)-3-Hydroxybutanoate mitochondrial transport via H+ symport
   proton [cytosol] + (R)-3-hydroxybutyrate [cytosol] ⇌ proton [mitochondrion] + (R)-3-hydroxybutyrate [mitochondrion]

35. Biotin reversible transport via proton symport, mitochondria
   proton [cytosol] + Biotin [cytosol] ⇌ proton [mitochondrion] + Biotin [mitochondrion]
   Genes: 100775004

36. Butyrate mitochondrial transport via proton symport, reversible
   proton [cytosol] + butyrate [cytosol] ⇌ proton [mitochondrion] + butyrate [mitochondrion]
   Genes: 100775004

37. transport of bytyrylcarnitine into mitochondrial matrix
   butyryl carnitine [cytosol] → butyryl carnitine [mitochondrion]
   Genes: 100765000

38. Cob(II)alamine transport, mitochondrial
   Cob(II)alamin [cytosol] → Cob(II)alamin [mitochondrion]
   Genes: 100772148

39. Calcitroic acid transport from mitochondria
   calcitetrol [mitochondrion] → calcitetrol [cytosol]

40. intracellular transport
   CDP-diacylglycerol(2-) [cytosol] ⇌ CDP-diacylglycerol(2-) [mitochondrion]

41. choline transport via diffusion (cytosol to mitochondria)
   Choline [cytosol] ⇌ Choline [mitochondrion]
   Genes: 100766177

42. cholesterol intracellular transport
   cholesterol [lysosome] ⇌ cholesterol [mitochondrion]
   Genes: 100759029

43. cholesterol intracellular transport
   cholesterol [endoplasmic reticulum] ⇌ cholesterol [mitochondrion]

44. cholesterol intracellular transport
   cholesterol [cytosol] ⇌ cholesterol [mitochondrion]

45. citrate transport, mitochondrial
   Citrate [cytosol] + Phosphoenolpyruvate [mitochondrion] ⇌ Phosphoenolpyruvate [cytosol] + Citrate [mitochondrion]
   Genes: 100751442

46. citrate transport, mitochondrial
   Citrate [cytosol] + (S)-malate(2-) [mitochondrion] ⇌ (S)-malate(2-) [cytosol] + Citrate [mitochondrion]
   Genes: 100751442

47. alpha-ketoglutarate/malate transporter
   2-Oxoglutarate [mitochondrion] + (S)-malate(2-) [cytosol] ⇌ 2-Oxoglutarate [cytosol] + (S)-malate(2-) [mitochondrion]
   Genes: 100770598 or 100766192

48. Malate:sulfite antiport, mitochondrial
   sulfite [mitochondrion] + (S)-malate(2-) [cytosol] ⇌ sulfite [cytosol] + (S)-malate(2-) [mitochondrion]
   Genes: 100766192

49. Malate:sulfate antiport, mitochondrial
   (S)-malate(2-) [cytosol] + sulfate [mitochondrion] ⇌ (S)-malate(2-) [mitochondrion] + sulfate [cytosol]
   Genes: 100766192

50. malate transport, mitochondrial
   hydrogenphosphate [mitochondrion] + (S)-malate(2-) [cytosol] ⇌ hydrogenphosphate [cytosol] + (S)-malate(2-) [mitochondrion]
   Genes: 100766192

51. Malate:thiosulfate antiport, mitochondrial
   (S)-malate(2-) [cytosol] + thiosulfate(2-) [mitochondrion] ⇌ (S)-malate(2-) [mitochondrion] + thiosulfate(2-) [cytosol]
   Genes: 100766192

52. Fumarate:thiosulfate antiport, mitochondrial
   Fumarate [cytosol] + thiosulfate(2-) [mitochondrion] ⇌ Fumarate [mitochondrion] + thiosulfate(2-) [cytosol]
   Genes: 100766192

53. Fumarate:sulfite antiport, mitochondrial
   sulfite [mitochondrion] + Fumarate [cytosol] ⇌ sulfite [cytosol] + Fumarate [mitochondrion]
   Genes: 100766192

54. Fumarate:sulfate antiport, mitochondrial
   Fumarate [cytosol] + sulfate [mitochondrion] ⇌ Fumarate [mitochondrion] + sulfate [cytosol]
   Genes: 100766192

55. fumarate transport, mitochondrial
   hydrogenphosphate [mitochondrion] + Fumarate [cytosol] ⇌ hydrogenphosphate [cytosol] + Fumarate [mitochondrion]
   Genes: 100766192

56. CO2 transport (diffusion), mitochondrial
   CO2 [cytosol] ⇌ CO2 [mitochondrion]

57. L-carnitine transport out of mitochondria via diffusion
   L-Carnitine [mitochondrion] → L-Carnitine [cytosol]
   Genes: 100765000

58. cortisol intracellular transport
   cortisol [cytosol] ⇌ cortisol [mitochondrion]

59. corticosterone intracellular transport
   corticosterone [cytosol] ⇌ corticosterone [mitochondrion]

60. Cyanide transport via diffusion (mitochondrial)
   hydrogen cyanide [cytosol] ⇌ hydrogen cyanide [mitochondrion]

61. cytidine facilated transport in mitochondria
   Cytidine [cytosol] ⇌ Cytidine [mitochondrion]
   Genes: 100754792

62. D-lactate transport, mitochondrial
   proton [cytosol] + (R)-lactate [cytosol] ⇌ proton [mitochondrion] + (R)-lactate [mitochondrion]
   Genes: 100775004

63. deoxycytidine facilated transport in mitochondria
   2'-deoxycytidine [cytosol] ⇌ 2'-deoxycytidine [mitochondrion]
   Genes: 100754792

64. lipid, flip-flop intracellular transport
   all trans Decaprenyl diphosphate [cytosol] ⇌ all trans Decaprenyl diphosphate [mitochondrion]

65. deoyguanosine transport in mitochondria
   Deoxyguanosine [cytosol] ⇌ Deoxyguanosine [mitochondrion]

66. dehydroascorbate transport in mitochondria
   dehydroascorbic acid [cytosol] ⇌ dehydroascorbic acid [mitochondrion]
   Genes: 100774864

67. dihydrofolate reversible mitochondrial transport
   7,8-Dihydrofolate [cytosol] ⇌ 7,8-Dihydrofolate [mitochondrion]

68. dimethylglycine transport via diffusion (cytosol to mitochondria)
   N,N-dimethylglycine [cytosol] ⇌ N,N-dimethylglycine [mitochondrion]

69. dATP transport via ATP antiport
   ATP(4-) [mitochondrion] + dATP [cytosol] → ATP(4-) [cytosol] + dATP [mitochondrion]
   Genes: 100769919

70. phosphatidylcholine flippase
   H2O [cytosol] + ATP(4-) [cytosol] + Phosphatidylcholine [mitochondrion] → proton [cytosol] + ADP(3-) [cytosol] + hydrogenphosphate [cytosol] + Phosphatidylcholine [cytosol]
   Genes: (100756975 or 100763581 or 100763292 or 100751265 or 100757984 or 100759968 or 100765138 or 100774607 or 100767948 or 100761170 or 100773257 or 100756336) and (100756251 or 100751875)

71. ADP/ATP transporter, mitochondrial, EC 2.7.4.6
   ADP(3-) [cytosol] + ATP(4-) [mitochondrion] → ATP(4-) [cytosol] + ADP(3-) [mitochondrion]
   Genes: 100773145 or 100769087 or 100751779 or 100750759 or 100761654

72. dADP transport via ADP antiport
   ADP(3-) [mitochondrion] + dADP [cytosol] → ADP(3-) [cytosol] + dADP [mitochondrion]
   Genes: 100769919

73. dADP transport via dCDP antiport
   dADP [cytosol] + dCDP [mitochondrion] ⇌ dCDP [cytosol] + dADP [mitochondrion]

74. dADP transport via dGDP antiport
   dADP [cytosol] + dGDP [mitochondrion] ⇌ dGDP [cytosol] + dADP [mitochondrion]

75. dUTP transport via dADP antiport
   dADP [mitochondrion] + dUTP [cytosol] → dADP [cytosol] + dUTP [mitochondrion]
   Genes: 100769919

76. dADP transport via ATP antiport
   ATP(4-) [mitochondrion] + dADP [cytosol] → ATP(4-) [cytosol] + dADP [mitochondrion]
   Genes: 100769919

77. phosphatidylethanolamine flippase
   H2O [cytosol] + ATP(4-) [cytosol] + phosphatidylethanolamine [cytosol] → proton [cytosol] + ADP(3-) [cytosol] + hydrogenphosphate [cytosol] + phosphatidylethanolamine [mitochondrion]
   Genes: (100756975 or 100763581 or 100763292 or 100751265 or 100757984 or 100759968 or 100765138 or 100774607 or 100767948 or 100761170 or 100773257 or 100756336) and (100756251 or 100751875)

78. phosphatidylethanolamine scramblase
   phosphatidylethanolamine [cytosol] ⇌ phosphatidylethanolamine [mitochondrion]

79. phosphatidylserine flippase
   H2O [cytosol] + ATP(4-) [cytosol] + phosphatidylserine [cytosol] → proton [cytosol] + ADP(3-) [cytosol] + hydrogenphosphate [cytosol] + phosphatidylserine [mitochondrion]
   Genes: 100763581 or 100774607 or 100756975

80. dTTP transport via dADP antiport
   dADP [mitochondrion] + dTTP [cytosol] → dADP [cytosol] + dTTP [mitochondrion]
   Genes: 100769919

81. dADP transport via dUDP antiport
   dADP [cytosol] + dUDP [mitochondrion] ⇌ dADP [mitochondrion] + dUDP [cytosol]
   Genes: 100769919

82. dCTP transport via dADP antiport
   dCTP [cytosol] + dADP [mitochondrion] → dADP [cytosol] + dCTP [mitochondrion]
   Genes: 100769919

83. dADP transport via dTDP antiport
   dADP [cytosol] + dTDP [mitochondrion] ⇌ dADP [mitochondrion] + dTDP [cytosol]
   Genes: 100769919

84. dGTP transport via dADP antiport
   dGTP [cytosol] + dADP [mitochondrion] → dADP [cytosol] + dGTP [mitochondrion]
   Genes: 100769919

85. dATP transport via dADP antiport
   dATP [cytosol] + dADP [mitochondrion] → dADP [cytosol] + dATP [mitochondrion]
   Genes: 100769919

86. dUDP transport via dTDP antiport
   dTDP [mitochondrion] + dUDP [cytosol] ⇌ dTDP [cytosol] + dUDP [mitochondrion]

87. dTDP transport via ATP antiport
   ATP(4-) [mitochondrion] + dTDP [cytosol] → ATP(4-) [cytosol] + dTDP [mitochondrion]
   Genes: 100769919

88. dTDP transport via dGTP antiport
   dGDP [mitochondrion] + dTDP [cytosol] ⇌ dGDP [cytosol] + dTDP [mitochondrion]

89. dUDP transport via dGDP antiport
   dGDP [mitochondrion] + dUDP [cytosol] ⇌ dGDP [cytosol] + dUDP [mitochondrion]

90. dCDP transport via dGDP antiport
   dCDP [cytosol] + dGDP [mitochondrion] ⇌ dGDP [cytosol] + dCDP [mitochondrion]

91. dUDP transport via dCDP antiport
   dCDP [mitochondrion] + dUDP [cytosol] ⇌ dCDP [cytosol] + dUDP [mitochondrion]

92. dTDP transport via dCDP antiport
   dCDP [mitochondrion] + dTDP [cytosol] ⇌ dCDP [cytosol] + dTDP [mitochondrion]

93. dCDP transport via ADP antiport
   ADP(3-) [mitochondrion] + dCDP [cytosol] → ADP(3-) [cytosol] + dCDP [mitochondrion]
   Genes: 100769919

94. dATP transport via dCDP antiport
   dATP [cytosol] + dCDP [mitochondrion] → dCDP [cytosol] + dATP [mitochondrion]
   Genes: 100769919

95. dCDP transport via ATP antiport
   ATP(4-) [mitochondrion] + dCDP [cytosol] → ATP(4-) [cytosol] + dCDP [mitochondrion]
   Genes: 100769919

96. dUTP transport via dCDP antiport
   dCDP [mitochondrion] + dUTP [cytosol] → dCDP [cytosol] + dUTP [mitochondrion]
   Genes: 100769919

97. dTTP transport via dCDP antiport
   dCDP [mitochondrion] + dTTP [cytosol] → dCDP [cytosol] + dTTP [mitochondrion]
   Genes: 100769919

98. dCTP transport via dCDP antiport
   dCTP [cytosol] + dCDP [mitochondrion] → dCDP [cytosol] + dCTP [mitochondrion]
   Genes: 100769919

99. dGTP transport via dCDP antiport
   dGTP [cytosol] + dCDP [mitochondrion] → dCDP [cytosol] + dGTP [mitochondrion]
   Genes: 100769919

100. dUTP transport via dTDP antiport
   dTDP [mitochondrion] + dUTP [cytosol] → dTDP [cytosol] + dUTP [mitochondrion]
   Genes: 100769919

101. dTDP transport via ADP antiport
   ADP(3-) [mitochondrion] + dTDP [cytosol] → ADP(3-) [cytosol] + dTDP [mitochondrion]
   Genes: 100769919

102. dTTP transport via dTDP antiport
   dTDP [mitochondrion] + dTTP [cytosol] → dTTP [mitochondrion] + dTDP [cytosol]
   Genes: 100769919

103. dATP transport via dTDP antiport
   dATP [cytosol] + dTDP [mitochondrion] → dATP [mitochondrion] + dTDP [cytosol]
   Genes: 100769919

104. dGTP transport via dTDP antiport
   dGTP [cytosol] + dTDP [mitochondrion] → dGTP [mitochondrion] + dTDP [cytosol]
   Genes: 100769919

105. dUTP transport via dUDP antiport
   dUDP [mitochondrion] + dUTP [cytosol] → dUDP [cytosol] + dUTP [mitochondrion]
   Genes: 100769919

106. dUDP transport via ADP antiport
   ADP(3-) [mitochondrion] + dUDP [cytosol] → ADP(3-) [cytosol] + dUDP [mitochondrion]
   Genes: 100769919

107. dTTP transport via dUDP antiport
   dUDP [mitochondrion] + dTTP [cytosol] → dTTP [mitochondrion] + dUDP [cytosol]
   Genes: 100769919

108. dUDP transport via ATP antiport
   ATP(4-) [mitochondrion] + dUDP [cytosol] → ATP(4-) [cytosol] + dUDP [mitochondrion]
   Genes: 100769919

109. dATP transport via dUDP antiport
   dATP [cytosol] + dUDP [mitochondrion] → dATP [mitochondrion] + dUDP [cytosol]
   Genes: 100769919

110. dCTP transport via dUDP antiport
   dCTP [cytosol] + dUDP [mitochondrion] → dCTP [mitochondrion] + dUDP [cytosol]
   Genes: 100769919

111. dGTP transport via dUDP antiport
   dGTP [cytosol] + dUDP [mitochondrion] → dGTP [mitochondrion] + dUDP [cytosol]
   Genes: 100769919

112. dGDP transport via ATP antiport
   ATP(4-) [mitochondrion] + dGDP [cytosol] → ATP(4-) [cytosol] + dGDP [mitochondrion]
   Genes: 100769919

113. dUTP transport via dGDP antiport
   dGDP [mitochondrion] + dUTP [cytosol] → dGDP [cytosol] + dUTP [mitochondrion]
   Genes: 100769919

114. dTTP transport via dGDP antiport
   dGDP [mitochondrion] + dTTP [cytosol] → dGDP [cytosol] + dTTP [mitochondrion]
   Genes: 100769919

115. dCTP transport via dGDP antiport
   dCTP [cytosol] + dGDP [mitochondrion] → dGDP [cytosol] + dCTP [mitochondrion]
   Genes: 100769919

116. dGTP transport via dGDP antiport
   dGTP [cytosol] + dGDP [mitochondrion] → dGDP [cytosol] + dGTP [mitochondrion]
   Genes: 100769919

117. dATP transport via dGDP antiport
   dATP [cytosol] + dGDP [mitochondrion] → dGDP [cytosol] + dATP [mitochondrion]
   Genes: 100769919

118. dATP transport via ADP antiport
   ADP(3-) [mitochondrion] + dATP [cytosol] → ADP(3-) [cytosol] + dATP [mitochondrion]
   Genes: 100769919

119. dUTP transport via ADP antiport
   ADP(3-) [mitochondrion] + dUTP [cytosol] → ADP(3-) [cytosol] + dUTP [mitochondrion]
   Genes: 100769919

120. dTTP transport via ADP antiport
   ADP(3-) [mitochondrion] + dTTP [cytosol] → ADP(3-) [cytosol] + dTTP [mitochondrion]
   Genes: 100769919

121. dCTP transport via ADP antiport
   ADP(3-) [mitochondrion] + dCTP [cytosol] → ADP(3-) [cytosol] + dCTP [mitochondrion]
   Genes: 100769919

122. dGTP transport via ADP antiport
   ADP(3-) [mitochondrion] + dGTP [cytosol] → ADP(3-) [cytosol] + dGTP [mitochondrion]
   Genes: 100769919

123. dUTP transport via ATP antiport
   ATP(4-) [mitochondrion] + dUTP [cytosol] → ATP(4-) [cytosol] + dUTP [mitochondrion]
   Genes: 100769919

124. dTTP transport via ATP antiport
   ATP(4-) [mitochondrion] + dTTP [cytosol] → ATP(4-) [cytosol] + dTTP [mitochondrion]
   Genes: 100769919

125. dCTP transport via ATP antiport
   ATP(4-) [mitochondrion] + dCTP [cytosol] → ATP(4-) [cytosol] + dCTP [mitochondrion]
   Genes: 100769919

126. dGTP transport via ATP antiport
   ATP(4-) [mitochondrion] + dGTP [cytosol] → ATP(4-) [cytosol] + dGTP [mitochondrion]
   Genes: 100769919

127. formaldehyde transport via diffusion (mitochondrial)
   formaldehyde [mitochondrion] ⇌ formaldehyde [cytosol]

128. iron (II) transport
   proton [cytosol] + Fe2+ [cytosol] → proton [mitochondrion] + Fe2+ [mitochondrion]
   Genes: 100772406 or 100753159

129. L-glutamine transport via electroneutral transporter
   L-glutamine [cytosol] → L-glutamine [mitochondrion]

130. glutamate semi-aldehyde transport, mitochondrial
   L-Glutamate 5-semialdehyde [mitochondrion] ⇌ L-Glutamate 5-semialdehyde [cytosol]

131. L-glutamate reversible transport via proton symport, mitochondrial
   proton [cytosol] + L-glutamate(1-) [cytosol] → proton [mitochondrion] + L-glutamate(1-) [mitochondrion]
   Genes: 100756941 or 100752846

132. aspartate-glutamate mitochondrial shuttle
   proton [cytosol] + L-glutamate(1-) [cytosol] + L-aspartate(1-) [mitochondrion] ⇌ proton [mitochondrion] + L-glutamate(1-) [mitochondrion] + L-aspartate(1-) [cytosol]
   Genes: 100768097 or 100766212

133. cysteinesulfinate-aspartate mitochondrial shuttle
   L-aspartate(1-) [cytosol] + 3-sulfinato-L-alaninate(2-) [mitochondrion] ⇌ L-aspartate(1-) [mitochondrion] + 3-sulfinato-L-alaninate(2-) [cytosol]
   Genes: 100766212 or 100768097

134. glyoxylate transport, mitochondrial
   Glyoxylate; oxoethanoate [cytosol] ⇌ Glyoxylate; oxoethanoate [mitochondrion]

135. Glycine betaine transport via diffusion (mitochondria to cytosol)
   glycine betaine [mitochondrion] ⇌ glycine betaine [cytosol]

136. glycerol transport
   Glycerol [cytosol] ⇌ Glycerol [mitochondrion]

137. glycine passive transport to mitochondria
   Glycine [cytosol] ⇌ Glycine [mitochondrion]

138. guanosine facilated transport in mitochondria
   Guanosine [cytosol] ⇌ Guanosine [mitochondrion]
   Genes: 100754792

139. hydrogen peroxide mitochondrial transport
   Hydrogen peroxide [cytosol] ⇌ Hydrogen peroxide [mitochondrion]

140. H2O transport, mitochondrial
   H2O [cytosol] ⇌ H2O [mitochondrion]
   Genes: 100762692 or 100772598

141. Hydroxymethylglutaryl-CoA reversible mitochondrial transport
   (3S)-3-hydroxy-3-methylglutaryl-CoA(5-) [cytosol] ⇌ (3S)-3-hydroxy-3-methylglutaryl-CoA(5-) [mitochondrion]

142. Uncoupling protein
   proton [cytosol] → proton [mitochondrion]
   Genes: 100758980 or 100758689 or 100772970 or 100758598 or 100770799 or 100767752

143. inosine facilated transport in mitochondria
   Inosine [cytosol] ⇌ Inosine [mitochondrion]
   Genes: 100754792

144. L-lactate transport via diffusion (cytosol to mitochondria)
   (S)-lactate [cytosol] → (S)-lactate [mitochondrion]
   Genes: 100772598

145. L-lactate transport, mitochondrial
   proton [cytosol] + (S)-lactate [cytosol] ⇌ proton [mitochondrion] + (S)-lactate [mitochondrion]
   Genes: 100775004

146. leucine mitochondrial transport
   L-leucine [cytosol] ⇌ L-leucine [mitochondrion]

147. Lysine mitochondrial transport via ornithine carrier
   proton [mitochondrion] + L-lysinium(1+) [cytosol] ⇌ proton [cytosol] + L-lysinium(1+) [mitochondrion]
   Genes: 100773024 or 100758204

148. N-acetyl-L-aspartate transport (mitochondria to cytosol)
   N-acetyl-L-aspartate(2-) [mitochondrion] → N-acetyl-L-aspartate(2-) [cytosol]

149. superoxide anion transport via diffusion (mitochondria)
   superoxide [cytosol] ⇌ superoxide [mitochondrion]

150. O2 transport (diffusion)
   O2 [cytosol] ⇌ O2 [mitochondrion]

151. Octanoyl-CoA transport, diffusion
   Octanoyl-CoA (n-C8:0CoA) [cytosol] → Octanoyl-CoA (n-C8:0CoA) [mitochondrion]

152. ornithine mitochondrial transport via proton antiport
   proton [cytosol] + Ornithine [mitochondrion] ⇌ proton [mitochondrion] + Ornithine [cytosol]
   Genes: 100773024 or 100758204

153. ornithine mitochondrial transport exchange with citruline
   proton [cytosol] + Ornithine [mitochondrion] + L-citrulline [cytosol] ⇌ proton [mitochondrion] + Ornithine [cytosol] + L-citrulline [mitochondrion]
   Genes: 100773024 or 100758204

154. citrulline mitochondrial transport via proton antiport
   proton [cytosol] + L-citrulline [mitochondrion] ⇌ proton [mitochondrion] + L-citrulline [cytosol]
   Genes: 100773024 or 100758204

155. citrulline mitochondrial transport via proton antiport
   L-citrulline [mitochondrion] ⇌ L-citrulline [cytosol]
   Genes: 100773024 or 100758204

156. Heme transport to cytosol
   Protoheme [mitochondrion] ⇌ Protoheme [cytosol]

157. phosphate transporter, mitochondrial
   proton [cytosol] + hydrogenphosphate [cytosol] → proton [mitochondrion] + hydrogenphosphate [mitochondrion]
   Genes: 100758020

158. Propionate transport, diffusion
   propionate [cytosol] → propionate [mitochondrion]

159. diphopshate transporter, mitochondrial
   Diphosphate(3-) [cytosol] ⇌ Diphosphate(3-) [mitochondrion]

160. pregnenolone intracellular transport
   pregnenolone [cytosol] ⇌ pregnenolone [mitochondrion]

161. L-proline transport, mitochondrial
   L-proline [cytosol] ⇌ L-proline [mitochondrion]

162. pyruvate mitochondrial transport via proton symport
   proton [cytosol] + pyruvate [cytosol] → proton [mitochondrion] + pyruvate [mitochondrion]
   Genes: 100775004

163. pyruvate transport, mitochondrial
   pyruvate [cytosol] ⇌ pyruvate [mitochondrion]
   Genes: 100756279 and 100766986

164. transport of ubiquinol into cytosol
   Ubiquinol-10 [mitochondrion] ⇌ Ubiquinol-10 [cytosol]

165. transport of ubiquinone into mitochondria
   ubiquinone-10 [cytosol] ⇌ ubiquinone-10 [mitochondrion]

166. NH4 transport (Free diffusion)
   Ammonium [cytosol] ⇌ Ammonium [mitochondrion]

167. 2-Oxobutanoate transport, mitochondrial
   proton [cytosol] + 2-Oxobutanoate [cytosol] → proton [mitochondrion] + 2-Oxobutanoate [mitochondrion]

168. Postulated transport reaction
   Propanoyl-CoA [cytosol] ⇌ Propanoyl-CoA [mitochondrion]

169. Transport reaction
   L-methionine [cytosol] → L-methionine [mitochondrion]

170. Transport reaction
   proton [cytosol] + L-phenylalanine [cytosol] → proton [mitochondrion] + L-phenylalanine [mitochondrion]

171. Glycerol 3 phosphate mitochondrial transport
   hydrogenphosphate [mitochondrion] + Glycerol 3-phosphate [cytosol] → hydrogenphosphate [cytosol] + Glycerol 3-phosphate [mitochondrion]
   Genes: 100765147

172. Sarcosine transport (mitochondrial)
   Sarcosine [cytosol] ⇌ Sarcosine [mitochondrion]

173. Thiocyanate transport via diffusion (mitochondrial)
   thiocyanate [mitochondrion] → thiocyanate [cytosol]

174. 5,6,7,8-Tetrahydrofolate transport, diffusion, mitochondrial
   5,6,7,8-Tetrahydrofolate [cytosol] ⇌ 5,6,7,8-Tetrahydrofolate [mitochondrion]

175. Thiamine monophosphate transport, mitochondrial
   H2O [mitochondrion] + thiamine(1+) monophosphate(2-) [cytosol] ⇌ H2O [cytosol] + thiamine(1+) monophosphate(2-) [mitochondrion]

176. Thiamine diphosphate transport in via anion antiport, mitochondria
   2 H2O [mitochondrion] + Thiamine diphosphate [cytosol] → 2 H2O [cytosol] + Thiamine diphosphate [mitochondrion]
   Genes: 100769919

177. Thiamine transport in via proton symport, mitochondrial
   proton [cytosol] + Thiamin [cytosol] → proton [mitochondrion] + Thiamin [mitochondrion]

178. thymd transport
   Thymidine [cytosol] ⇌ Thymidine [mitochondrion]
   Genes: 100754792

179. Valine reversible mitochondrial transport
   L-valine [cytosol] ⇌ L-valine [mitochondrion]

180. Vitamin D2 transport from mitochondria
   vitamin D2; ergocalciferol [mitochondrion] ⇌ vitamin D2; ergocalciferol [cytosol]

181. Vitamin D3 transport from mitochondria
   Calciol; (+)-Vitamin D3 [mitochondrion] ⇌ Calciol; (+)-Vitamin D3 [cytosol]
   Genes: 103159499

182. 27 hydroxy cholesterol transport
   26-hydroxycholesterol [endoplasmic reticulum] ⇌ 26-hydroxycholesterol [mitochondrion]

183. lipid, flip-flop intracellular transport
   5beta-cholestane-3alpha,7alpha-diol [cytosol] ⇌ 5beta-cholestane-3alpha,7alpha-diol [mitochondrion]

184. lipid, flip-flop intracellular transport
   5beta-cholestane-3alpha,7alpha,12alpha-triol [cytosol] ⇌ 5beta-cholestane-3alpha,7alpha,12alpha-triol [mitochondrion]

185. Transport of Phenylpyruvate via Proton Symport, Mitochondrial
   proton [mitochondrion] + keto-phenylpyruvate [mitochondrion] ⇌ proton [cytosol] + keto-phenylpyruvate [cytosol]
   Genes: 100756279 or 100766986

186. Transport of Phenylacetylglycine, Mitochondrial
   Phenylacetylglycine [mitochondrion] ⇌ Phenylacetylglycine [cytosol]

187. Transport of N-Acetyl-L-Glutamate, Mitochondrial
   N-acetyl-L-glutamate(2-) [cytosol] ⇌ N-acetyl-L-glutamate(2-) [mitochondrion]

188. Indole 3 acetate mitochondrial transport via diffusion
   indole-3-acetate [cytosol] ⇌ indole-3-acetate [mitochondrion]